Cardiolipin Biosynthesis CL(i-14:0/i-17:0/a-15:0/i-24:0)[rac] (PW549912)

Organism: Mus musculus
Category: Metabolic
Propagated by homology from PW477118

Description
Cardiolipin (CL) is an important component of the inner mitochondrial membrane where it constitutes about 20% of the total lipid composition. It is essential for the optimal function of numerous enzymes that are involved in mitochondrial energy metabolism (Wikipedia). Cardiolipin biosynthesis occurs mainly in the mitochondria, but there also exists an alternative synthesis route for CDP-diacylglycerol that takes place in the endoplasmic reticulum. This second route may supplement this pathway. All membrane-localized enzymes are coloured dark green in the image. First, dihydroxyacetone phosphate (or glycerone phosphate) from glycolysis is used by the cytosolic enzyme glycerol-3-phosphate dehydrogenase [NAD(+)] to synthesize sn-glycerol 3-phosphate. Second, the mitochondrial outer membrane enzyme glycerol-3-phosphate acyltransferase esterifies an acyl-group to the sn-1 position of sn-glycerol 3-phosphate to form 1-acyl-sn-glycerol 3-phosphate (lysophosphatidic acid or LPA). Third, the enzyme 1-acyl-sn-glycerol-3-phosphate acyltransferase converts LPA into phosphatidic acid (PA or 1,2-diacyl-sn-glycerol 3-phosphate) by esterifying an acyl-group to the sn-2 position of the glycerol backbone. PA is then transferred to the inner mitochondrial membrane to continue cardiolipin synthesis. Fourth, magnesium-dependent phosphatidate cytidylyltransferase catalyzes the conversion of PA into CDP-diacylglycerol. Fifth, CDP-diacylglycerol--glycerol-3-phosphate 3-phosphatidyltransferase synthesizes phosphatidylglycerophosphate (PGP). Sixth, phosphatidylglycerophosphatase and protein-tyrosine phosphatase dephosphorylates PGP to form phosphatidylglycerol (PG). Last, cardiolipin synthase catalyzes the synthesis of cardiolipin by transferring a phosphatidyl group from a second CDP-diacylglycerol to PG. It requires a divalent metal cation cofactor.

Reactions among these elements
1. Dihydroxyacetone phosphate + NADH => Glycerol 3-phosphate + NAD; catalysed by Glycerol-3-phosphate dehydrogenase [NAD(+)], cytoplasmic (Gpd1)
2. Isotetradecanoyl-CoA + Glycerol 3-phosphate => Coenzyme A + LysoPA(i-14:0/0:0); catalysed by Glycerol-3-phosphate acyltransferase
3. LysoPA(i-14:0/0:0) + Isoheptadecanoyl-CoA => PA(i-14:0/i-17:0) + Coenzyme A; catalysed by 1-Acyl-sn-glycerol-3-phosphate acyltransferase epsilon
4. Cytidine triphosphate + PA(i-14:0/i-17:0) => Pyrophosphate + CDP-DG(i-14:0/i-17:0); catalysed by Phosphatidate cytidylyltransferase 2
5. CDP-DG(i-14:0/i-17:0) + Glycerol 3-phosphate => PGP(i-14:0/i-17:0) + Cytidine monophosphate; catalysed by CDP-diacylglycerol--glycerol-3-phosphate 3-phosphatidyltransferase, mitochondrial

Proteins
Glycerol-3-phosphate dehydrogenase [NAD(+)], cytoplasmic (Gpd1, P13707); Glycerol-3-phosphate dehydrogenase [NAD(+)], cytoplasmic (Gpd1, Q5DTS5); 1-Acyl-sn-glycerol-3-phosphate acyltransferase epsilon (Agpat5, Q9D1E8); 1-acyl-sn-glycerol-3-phosphate acyltransferase epsilon (Agpat5, Q8CGN6); Phosphatidate cytidylyltransferase 2 (Cds2, Q99L43); Phosphatidate cytidylyltransferase 2 (Cds2, Q6NSU1); CDP-diacylglycerol--glycerol-3-phosphate 3-phosphatidyltransferase, mitochondrial (Pgs1, Q8BHF7); CDP-diacylglycerol--glycerol-3-phosphate 3-phosphatidyltransferase, mitochondrial (Pgs1, Q8R4R7); Phosphatidylglycerophosphatase and protein-tyrosine phosphatase 1 (Ptpmt1, Q66GT5); Phosphatidylglycerophosphatase and protein-tyrosine phosphatase 1 (Ptpmt1, Q9D622); Glycerol-3-phosphate acyltransferase; Cardiolipin synthase

Genes in the diagram
Gpam, Crls1

Metabolites
CDP-DG(a-15:0/i-24:0); CDP-DG(i-14:0/i-17:0); Coenzyme A; Cytidine monophosphate; Cytidine triphosphate; Dihydroxyacetone phosphate; Glycerol 3-phosphate; Hydrogen Ion; Isoheptadecanoyl-CoA; Isotetradecanoyl-CoA; LysoPA(i-14:0/0:0); NAD; NADH; PA(i-14:0/i-17:0); PG(16:0/16:0); PGP(i-14:0/i-17:0); Phosphate; Pyrophosphate; Water